# Metabolic pathways - Pseudomonas taiwanensis (part 9 of 9)
KEGG pathway ptai01100
Organism: Pseudomonas taiwanensis (Prokaryotes > Bacteria > other Gammaproteobacteria > Pseudomonas)
The steps and any description are KEGG's general ones. This genome's genes are matched to them by orthology.

[Further reactions]
* 2-Keto-D-gluconic acid <=> D-Gluconic acid. D-Gluconic acid + FAD <=> 2-Keto-D-gluconic acid + FADH2 (R01741, EC 1.1.99.3). Catalysed by gluconate 2-dehydrogenase alpha chain: ICN73_19000; gluconate 2-dehydrogenase gamma chain: ICN73_18995.
* O-Acetyl-L-homoserine <=> L-Homoserine. Acetyl-CoA + L-Homoserine <=> CoA + O-Acetyl-L-homoserine (R01776, EC 2.3.1.31). Catalysed by homoserine O-acetyltransferase/O-succinyltransferase: ICN73_08175.
* Quinate <=> 3-Dehydroquinate. Quinate + NAD+ <=> 3-Dehydroquinate + NADH + H+ (R01872, EC 1.1.1.24). Catalysed by quinate/shikimate dehydrogenase (NAD+): ICN73_16105.
* Quinate <=> 3-Dehydroquinate. Quinate + PQQ <=> PQQH2 + 3-Dehydroquinate (R01873, EC 1.1.5.8). Catalysed by quinate dehydrogenase (quinone): ICN73_18120.
* O-Acetyl-L-homoserine <=> L-Homocysteine. O-Acetyl-L-homoserine + Thiosulfate + Thioredoxin + H+ <=> L-Homocysteine + Sulfite + Thioredoxin disulfide + Acetate (R02026). Catalysed by cystathionine gamma-synthase: ICN73_03130; O-acetylhomoserine (thiol)-lyase: ICN73_17245.
* Imidazole-4-acetaldehyde <=> Imidazole-4-acetate. Imidazole-4-acetaldehyde + NAD+ + H2O <=> Imidazole-4-acetate + NADH + H+ (R04065, EC 1.2.1.3). Catalysed by aldehyde dehydrogenase (NAD+): ICN73_17055, ICN73_22450.
* N-Methylhistamine <=> Methylimidazole acetaldehyde. N-Methylhistamine + H2O + Oxygen <=> Methylimidazole acetaldehyde + Ammonia + Hydrogen peroxide (R04674, EC 1.4.3.4). Catalysed by monoamine oxidase: ICN73_08815.
* Nicotinamide-beta-riboside <=> Nicotinamide D-ribonucleotide. Nicotinamide D-ribonucleotide + H2O <=> Nicotinamide-beta-riboside + Orthophosphate (R02323, EC 3.1.3.5). Catalysed by 5'-nucleotidase: ICN73_11590, ICN73_17255; 5'/3'-nucleotidase: surE.
* Nicotinamide D-ribonucleotide <=> NAD+. NAD+ + H2O <=> AMP + Nicotinamide D-ribonucleotide (R00103, EC 3.6.1.22, 3.6.1.9). Catalysed by NAD+ diphosphatase: nudC; nucleoside triphosphate diphosphatase: mazG.
* Nicotinamide D-ribonucleotide <=> NAD+. ATP + Nicotinamide D-ribonucleotide <=> Diphosphate + NAD+ (R00137, EC 2.7.7.18). Catalysed by nicotinate-nucleotide adenylyltransferase: nadD.
* Nicotinamide D-ribonucleotide <=> Nicotinate D-ribonucleotide. Nicotinamide D-ribonucleotide + H2O <=> Nicotinate D-ribonucleotide + Ammonia (R02322, EC 3.5.1.42). Catalysed by nicotinamide-nucleotide amidase: ICN73_12365, ICN73_19220.
* 2-Dehydro-3-deoxy-L-rhamnonate <=> 2,4-Diketo-3-deoxy-L-fuconate. 2-Dehydro-3-deoxy-L-rhamnonate + NAD+ <=> 2,4-Diketo-3-deoxy-L-fuconate + NADH + H+ (R11339, EC 1.1.1.401). Catalysed by 2-dehydro-3-deoxy-L-rhamnonate dehydrogenase (NAD+): ICN73_18090.
* Deoxyuridine <=> dUMP. dUMP + H2O <=> Deoxyuridine + Orthophosphate (R02102, EC 3.1.3.5). Catalysed by 5'-nucleotidase: ICN73_11590, ICN73_17255; 5'/3'-nucleotidase: surE.
* (R)-S-Lactoylglutathione <=> Methylglyoxal. (R)-S-Lactoylglutathione <=> Glutathione + Methylglyoxal (R02530, EC 4.4.1.5). Catalysed by lactoylglutathione lyase: gloA (ICN73_22680).
* 2-Keto-D-gluconic acid <=> 6-Phospho-2-dehydro-D-gluconate. ATP + 2-Keto-D-gluconic acid <=> ADP + 6-Phospho-2-dehydro-D-gluconate (R02658, EC 2.7.1.13). Catalysed by dehydrogluconokinase: ICN73_19020.
* 6-Phospho-2-dehydro-D-gluconate <=> 6-Phospho-D-gluconate. 6-Phospho-D-gluconate + NAD+ <=> 6-Phospho-2-dehydro-D-gluconate + NADH + H+ (R02032, EC 1.1.1.43). Catalysed by phosphogluconate 2-dehydrogenase: ICN73_19030.
* 6-Phospho-2-dehydro-D-gluconate <=> 6-Phospho-D-gluconate. 6-Phospho-D-gluconate + NADP+ <=> 6-Phospho-2-dehydro-D-gluconate + NADPH + H+ (R02034, EC 1.1.1.43). Catalysed by phosphogluconate 2-dehydrogenase: ICN73_19030.
* beta-D-Fructose 6-phosphate <=> alpha-D-Glucose 6-phosphate. alpha-D-Glucose 6-phosphate <=> beta-D-Fructose 6-phosphate (R02740, EC 5.3.1.9). Catalysed by glucose-6-phosphate isomerase: pgi.
* 2-Deoxy-D-ribose 5-phosphate <=> Deoxyribose. 2-Deoxy-D-ribose 5-phosphate + ADP <=> Deoxyribose + ATP (R02750, EC 2.7.1.15). Catalysed by ribokinase: rbsK.
* 3-Oxoacyl-[acyl-carrier protein] <=> (3R)-3-Hydroxyacyl-[acyl-carrier protein]. (3R)-3-Hydroxyacyl-[acyl-carrier protein] + NADP+ <=> 3-Oxoacyl-[acyl-carrier protein] + NADPH + H+ (R02767, EC 1.1.1.100). Catalysed by 3-oxoacyl-[acyl-carrier protein] reductase: ICN73_03555, ICN73_13505, fabG, ICN73_17315, ICN73_21395.
* (3R)-3-Hydroxyacyl-[acyl-carrier protein] <=> trans-2,3-Dehydroacyl-[acyl-carrier protein]. (3R)-3-Hydroxyacyl-[acyl-carrier protein] <=> trans-2,3-Dehydroacyl-[acyl-carrier protein] + H2O (R10208, EC 4.2.1.59). Catalysed by 3-hydroxyacyl-[acyl-carrier protein] dehydratase / trans-2-decenoyl-[acyl-carrier protein] isomerase: fabA; 3-hydroxyacyl-[acyl-carrier-protein] dehydratase: fabZ.
* UDP-N-acetylmuramoyl-L-alanine <=> UDP-N-acetylmuramoyl-L-alanyl-D-glutamate. ATP + UDP-N-acetylmuramoyl-L-alanine + D-Glutamate <=> ADP + Orthophosphate + UDP-N-acetylmuramoyl-L-alanyl-D-glutamate (R02783, EC 6.3.2.9). Catalysed by UDP-N-acetylmuramoylalanine--D-glutamate ligase: ICN73_11185.
* UDP-N-acetylmuramoyl-L-alanyl-gamma-D-glutamyl-L-lysine <=> UDPMurNAc(oyl-L-Ala-D-gamma-Glu-L-Lys-D-Ala-D-Ala). ATP + UDP-N-acetylmuramoyl-L-alanyl-gamma-D-glutamyl-L-lysine + D-Alanyl-D-alanine <=> ADP + Orthophosphate + UDPMurNAc(oyl-L-Ala-D-gamma-Glu-L-Lys-D-Ala-D-Ala) (R04573, EC 6.3.2.10). Catalysed by UDP-N-acetylmuramoyl-tripeptide--D-alanyl-D-alanine ligase: ICN73_11175.
* UDPMurNAc(oyl-L-Ala-D-gamma-Glu-L-Lys-D-Ala-D-Ala) <=> MurAc(oyl-L-Ala-D-gamma-Glu-L-Lys-D-Ala-D-Ala)-diphospho-undecaprenol. UDPMurNAc(oyl-L-Ala-D-gamma-Glu-L-Lys-D-Ala-D-Ala) + di-trans,poly-cis-Undecaprenyl phosphate <=> UMP + MurAc(oyl-L-Ala-D-gamma-Glu-L-Lys-D-Ala-D-Ala)-diphospho-undecaprenol (R05629, EC 2.7.8.13). Catalysed by phospho-N-acetylmuramoyl-pentapeptide-transferase: ICN73_11180.
* MurAc(oyl-L-Ala-D-gamma-Glu-L-Lys-D-Ala-D-Ala)-diphospho-undecaprenol <=> Undecaprenyl-diphospho-N-acetylmuramoyl-(N-acetylglucosamine)-L-alanyl-gamma-D-glutamyl-L-lysyl-D-alanyl-D-alanine. MurAc(oyl-L-Ala-D-gamma-Glu-L-Lys-D-Ala-D-Ala)-diphospho-undecaprenol + UDP-N-acetyl-alpha-D-glucosamine <=> Undecaprenyl-diphospho-N-acetylmuramoyl-(N-acetylglucosamine)-L-alanyl-gamma-D-glutamyl-L-lysyl-D-alanyl-D-alanine + UDP (R05662, EC 2.4.1.227). Catalysed by UDP-N-acetylglucosamine--N-acetylmuramyl-(pentapeptide) pyrophosphoryl-undecaprenol N-acetylglucosamine transferase: murG.
* XTP <=> Xanthosine 5'-phosphate. XTP + H2O <=> Xanthosine 5'-phosphate + Diphosphate (R02720, EC 3.6.1.66). Catalysed by XTP/dITP diphosphohydrolase: rdgB.
* 5-Hydroxyindoleacetaldehyde <=> Serotonin. Serotonin + H2O + Oxygen <=> 5-Hydroxyindoleacetaldehyde + Ammonia + Hydrogen peroxide (R02908, EC 1.4.3.4). Catalysed by monoamine oxidase: ICN73_08815.
* Pantetheine <=> Pantetheine 4'-phosphate. ATP + Pantetheine <=> ADP + Pantetheine 4'-phosphate (R02971, EC 2.7.1.33). Catalysed by type III pantothenate kinase: ICN73_04310.
* UDP-N-acetylmuramoyl-L-alanine <=> UDP-N-acetylmuramate. ATP + UDP-N-acetylmuramate + L-Alanine <=> ADP + Orthophosphate + UDP-N-acetylmuramoyl-L-alanine (R03193, EC 6.3.2.8). Catalysed by UDP-N-acetylmuramate--alanine ligase: murC (ICN73_11200).
* O-Acetyl-L-homoserine <=> L-Cystathionine. O-Acetyl-L-homoserine + L-Cysteine <=> L-Cystathionine + Acetate (R03217, EC 2.5.1.48). Catalysed by cystathionine gamma-synthase: ICN73_03130.
* 4-Trimethylammoniobutanal <=> 4-Trimethylammoniobutanoate. 4-Trimethylammoniobutanal + NAD+ + H2O <=> 4-Trimethylammoniobutanoate + NADH + H+ (R03283, EC 1.2.1.3). Catalysed by aldehyde dehydrogenase (NAD+): ICN73_17055, ICN73_22450.
* 2-Carboxy-2,5-dihydro-5-oxofuran-2-acetate <=> 3-Carboxy-cis,cis-muconate (R03307, EC 5.5.1.2). Catalysed by 3-carboxy-cis,cis-muconate cycloisomerase: ICN73_11405.
* 3-Carboxy-cis,cis-muconate <=> 3,4-Dihydroxybenzoate. 3,4-Dihydroxybenzoate + Oxygen <=> 3-Carboxy-cis,cis-muconate (R01631, EC 1.13.11.3). Catalysed by protocatechuate 3,4-dioxygenase, alpha subunit: pcaG (ICN73_10550); protocatechuate 3,4-dioxygenase, beta subunit: pcaH (ICN73_10545).
* 2-Carboxy-2,5-dihydro-5-oxofuran-2-acetate <=> 2-Oxo-2,3-dihydrofuran-5-acetate. 2-Carboxy-2,5-dihydro-5-oxofuran-2-acetate <=> 2-Oxo-2,3-dihydrofuran-5-acetate + CO2 (R03470, EC 4.1.1.44). Catalysed by 4-carboxymuconolactone decarboxylase: pcaC (ICN73_11415), ICN73_22255.
* 3'-AMP <=> Adenosine. 3'-AMP + H2O <=> Adenosine + Orthophosphate (R01562, EC 3.1.3.6). Catalysed by 5'/3'-nucleotidase: surE.
* 3'-UMP <=> Uridine. 3'-UMP + H2O <=> Uridine + Orthophosphate (R01877, EC 3.1.3.6). Catalysed by 5'/3'-nucleotidase: surE.
* Cyanate <=> Carbamate. Cyanate + H+ + HCO3- <=> CO2 + Carbamate (R03546, EC 4.2.1.104). Catalysed by cyanate lyase: cynS (ICN73_16360).
* Carbamate <=> Carbamoyl phosphate. ATP + Carbamate <=> ADP + Carbamoyl phosphate (R01395, EC 2.7.2.2, 6.3.5.5). Catalysed by carbamate kinase: arcC; carbamoyl-phosphate synthase large subunit: carB; carbamoyl-phosphate synthase small subunit: carA.
* Hydrogen selenide <=> Selenophosphoric acid. ATP + Hydrogen selenide + H2O <=> AMP + Selenophosphoric acid + Orthophosphate (R03595, EC 2.7.9.3). Catalysed by selenide, water dikinase: selD (ICN73_02315).
* Selenophosphoric acid <=> L-Selenocysteinyl-tRNA(Sec). L-Seryl-tRNA(Sec) + Selenophosphoric acid <=> L-Selenocysteinyl-tRNA(Sec) + Orthophosphate (R08219, EC 2.9.1.1). Catalysed by L-seryl-tRNA(Ser) seleniumtransferase: ICN73_04015.
* Glutaminyl-tRNA <=> L-Glutamine. ATP + L-Glutamine + tRNA(Gln) <=> AMP + Diphosphate + Glutaminyl-tRNA (R03652, EC 6.1.1.18). Catalysed by glutaminyl-tRNA synthetase: ICN73_20975.
* 2-Dehydro-3-deoxy-L-fuconate <=> L-Fuconate. L-Fuconate <=> 2-Dehydro-3-deoxy-L-fuconate + H2O (R03688, EC 4.2.1.68). Catalysed by L-fuconate dehydratase: ICN73_21335.
* Aminoacetone <=> Methylglyoxal. Aminoacetone + H2O + Oxygen <=> Methylglyoxal + Ammonia + Hydrogen peroxide (R02529, EC 1.4.3.21, 1.4.3.4). Catalysed by monoamine oxidase: ICN73_08815; primary-amine oxidase: tynA.
* Phylloquinone <=> Phylloquinol. Phylloquinone + NADH + H+ <=> Phylloquinol + NAD+ (R03816, EC 1.6.5.2). Catalysed by NAD(P)H dehydrogenase (quinone): ICN73_21365, ICN73_22445; NAD(P)H dehydrogenase (quinone): wrbA.
* Glutaminyl-tRNA <=> L-Glutamyl-tRNA(Gln). Glutaminyl-tRNA + L-Glutamate + Orthophosphate + ADP <=> L-Glutamyl-tRNA(Gln) + L-Glutamine + ATP + H2O (R03905, EC 6.3.5.7). Catalysed by aspartyl-tRNA(Asn)/glutamyl-tRNA(Gln) amidotransferase subunit A: gatA (ICN73_01735), ICN73_03375; aspartyl-tRNA(Asn)/glutamyl-tRNA(Gln) amidotransferase subunit B: gatB (ICN73_01740); aspartyl-tRNA(Asn)/glutamyl-tRNA(Gln) amidotransferase subunit C: gatC (ICN73_01730).
* 3'-CMP <=> Cytidine. 3'-CMP + H2O <=> Cytidine + Orthophosphate (R02370, EC 3.1.3.6). Catalysed by 5'/3'-nucleotidase: surE.
* 3-Hydroxyisovaleryl-CoA <=> 3-Methylcrotonyl-CoA. 3-Hydroxyisovaleryl-CoA <=> 3-Methylcrotonyl-CoA + H2O (R04137, EC 4.2.1.17). Catalysed by enoyl-CoA hydratase: ICN73_15290, ICN73_19425; 3-hydroxyacyl-CoA dehydrogenase / enoyl-CoA hydratase / 3-hydroxybutyryl-CoA epimerase / enoyl-CoA isomerase: fadB.
* 2-Aminoethylphosphonate <=> Phosphonoacetaldehyde. 2-Aminoethylphosphonate + Pyruvate <=> Phosphonoacetaldehyde + L-Alanine (R04152, EC 2.6.1.37). Catalysed by 2-aminoethylphosphonate-pyruvate transaminase: ICN73_15250.
* (2S,3S)-3-Hydroxy-2-methylbutanoyl-CoA <=> 2-Methylacetoacetyl-CoA. (2S,3S)-3-Hydroxy-2-methylbutanoyl-CoA + NAD+ <=> 2-Methylacetoacetyl-CoA + NADH + H+ (R04203, EC 1.1.1.35). Catalysed by 3-hydroxyacyl-CoA dehydrogenase / enoyl-CoA hydratase / 3-hydroxybutyryl-CoA epimerase / enoyl-CoA isomerase: fadB.
* (2S,3S)-3-Hydroxy-2-methylbutanoyl-CoA <=> 2-Methylbut-2-enoyl-CoA. (2S,3S)-3-Hydroxy-2-methylbutanoyl-CoA <=> 2-Methylbut-2-enoyl-CoA + H2O (R04204, EC 4.2.1.17). Catalysed by enoyl-CoA hydratase: ICN73_15290, ICN73_19425; 3-hydroxyacyl-CoA dehydrogenase / enoyl-CoA hydratase / 3-hydroxybutyryl-CoA epimerase / enoyl-CoA isomerase: fadB.
* 2-Methylbut-2-enoyl-CoA <=> (S)-2-Methylbutanoyl-CoA. (S)-2-Methylbutanoyl-CoA + Acceptor <=> 2-Methylbut-2-enoyl-CoA + Reduced acceptor (R03172, EC 1.3.8.1, 1.3.8.7). Catalysed by butyryl-CoA dehydrogenase: ICN73_15285; acyl-CoA dehydrogenase: ICN73_16260, ICN73_22475.
* 2-Hydroxy-2-hydropyrone-4,6-dicarboxylate <=> 2-Pyrone-4,6-dicarboxylate. 2-Hydroxy-2-hydropyrone-4,6-dicarboxylate + NAD+ <=> 2-Pyrone-4,6-dicarboxylate + NADH + H+ (R04278, EC 1.1.1.312). Catalysed by 2-hydroxy-4-carboxymuconate semialdehyde hemiacetal dehydrogenase: ICN73_16930.
* (1E)-4-Oxobut-1-ene-1,2,4-tricarboxylate <=> (1E,3E)-4-Hydroxybuta-1,3-diene-1,2,4-tricarboxylate (R07839, EC 5.3.2.8). Catalysed by 4-oxalomesaconate tautomerase: ICN73_17180.
* 2-Hydroxy-2-hydropyrone-4,6-dicarboxylate <=> 2-Pyrone-4,6-dicarboxylate. 2-Hydroxy-2-hydropyrone-4,6-dicarboxylate + NADP+ <=> 2-Pyrone-4,6-dicarboxylate + NADPH + H+ (R04279, EC 1.1.1.312). Catalysed by 2-hydroxy-4-carboxymuconate semialdehyde hemiacetal dehydrogenase: ICN73_16930.
* 4-Carboxy-4-hydroxy-2-oxoadipate <=> (1E)-4-Oxobut-1-ene-1,2,4-tricarboxylate. 4-Carboxy-4-hydroxy-2-oxoadipate <=> (1E)-4-Oxobut-1-ene-1,2,4-tricarboxylate + H2O (R04478, EC 4.2.1.83). Catalysed by 4-oxalomesaconate hydratase: galB (ICN73_17190).
* Phenylpropanoate <=> cis-3-(Carboxy-ethyl)-3,5-cyclo-hexadiene-1,2-diol. Phenylpropanoate + Oxygen + NADH + H+ <=> cis-3-(Carboxy-ethyl)-3,5-cyclo-hexadiene-1,2-diol + NAD+ (R06782, EC 1.14.12.19). Catalysed by 3-phenylpropionate/trans-cinnamate dioxygenase ferredoxin component: ICN73_20435.
* 5-Hydroxyindoleacetaldehyde <=> 5-Hydroxyindoleacetate. 5-Hydroxyindoleacetaldehyde + NAD+ + H2O <=> 5-Hydroxyindoleacetate + H+ + NADH (R04903, EC 1.2.1.3). Catalysed by aldehyde dehydrogenase (NAD+): ICN73_17055, ICN73_22450.
* 5-Hydroxykynurenamine <=> 4,6-Dihydroxyquinoline. 5-Hydroxykynurenamine + H2O + Oxygen <=> 4,6-Dihydroxyquinoline + Ammonia + Hydrogen peroxide + H2O (R04908, EC 1.4.3.4). Catalysed by monoamine oxidase: ICN73_08815.
* 5-Hydroxykynurenamine <=> 5-Hydroxykynurenine. 5-Hydroxykynurenamine + CO2 <=> 5-Hydroxykynurenine (R04909, EC 4.1.1.28). Catalysed by aromatic-L-amino-acid/L-tryptophan decarboxylase: ICN73_17395.
* Se-Methyl-L-selenocysteine <=> Methaneselenol. Se-Methyl-L-selenocysteine + H2O <=> Pyruvate + Ammonia + Methaneselenol (R09366, EC 4.4.1.1). Catalysed by cystathionine gamma-lyase: ICN73_00045.
* L-Selenocysteine <=> L-Selenocystathionine. O-Phosphorylhomoserine + L-Selenocysteine <=> L-Selenocystathionine + Orthophosphate (R04944, EC 2.5.1.48). Catalysed by cystathionine gamma-synthase: ICN73_03130.
* L-Selenocystathionine <=> Selenohomocysteine. L-Selenocystathionine + H2O <=> Selenohomocysteine + Ammonia + Pyruvate (R04941, EC 4.4.1.13). Catalysed by cysteine-S-conjugate beta-lyase: ICN73_25140.
* Selenohomocysteine <=> L-Selenomethionine. Selenohomocysteine + 5-Methyltetrahydropteroyltri-L-glutamate <=> L-Selenomethionine + Tetrahydropteroyltri-L-glutamate (R09365, EC 2.1.1.13, 2.1.1.14). Catalysed by 5-methyltetrahydrofolate--homocysteine methyltransferase: metH; 5-methyltetrahydropteroyltriglutamate--homocysteine methyltransferase: ICN73_10640, ICN73_21800.
* L-Selenomethionine <=> Methaneselenol. L-Selenomethionine + H2O <=> Methaneselenol + Ammonia + 2-Oxobutanoate (R04770, EC 4.4.1.1, 4.4.1.11). Catalysed by cystathionine gamma-lyase: ICN73_00045; methionine-gamma-lyase: ICN73_11050.
* L-Selenomethionine <=> Selenomethionyl-tRNA(Met). ATP + L-Selenomethionine + tRNA(Met) <=> AMP + Diphosphate + Selenomethionyl-tRNA(Met) (R04773, EC 6.1.1.10). Catalysed by methionyl-tRNA synthetase: metG (ICN73_00900).
* L-Selenocysteine <=> L-Selenocystathionine. O-Succinyl-L-homoserine + L-Selenocysteine <=> L-Selenocystathionine + Succinate (R04946, EC 2.5.1.48). Catalysed by cystathionine gamma-synthase: ICN73_03130.
* Guanosine 3'-phosphate <=> Guanosine. Guanosine 3'-phosphate + H2O <=> Guanosine + Orthophosphate (R02148, EC 3.1.3.6). Catalysed by 5'/3'-nucleotidase: surE.
* Ethanol <=> Acetaldehyde. Ethanol + 2 Ferricytochrome c <=> 2 Ferrocytochrome c + Acetaldehyde + 2 H+ (R05198, EC 1.1.2.8). Catalysed by alcohol dehydrogenase (cytochrome c): ICN73_21945, ICN73_21970.
* trans-3-Chloroacrylic acid <=> trans-3-Chloroallyl aldehyde. trans-3-Chloroallyl aldehyde + H2O <=> trans-3-Chloroacrylic acid + 2 H+ (R05237, EC 1.2.1.3). Catalysed by aldehyde dehydrogenase (NAD+): ICN73_17055, ICN73_22450.
* trans-3-Chloroallyl aldehyde <=> trans-3-Chloro-2-propene-1-ol. trans-3-Chloro-2-propene-1-ol + NAD+ <=> trans-3-Chloroallyl aldehyde + NADH + H+ (R05233, EC 1.1.1.1). Catalysed by S-(hydroxymethyl)glutathione dehydrogenase / alcohol dehydrogenase: ICN73_12305; alcohol dehydrogenase, propanol-preferring: adhP.
* cis-3-Chloroacrylic acid <=> cis-3-Chloroallyl aldehyde. cis-3-Chloroallyl aldehyde + H2O <=> cis-3-Chloroacrylic acid + 2 H+ (R05238, EC 1.2.1.3). Catalysed by aldehyde dehydrogenase (NAD+): ICN73_17055, ICN73_22450.
* cis-3-Chloroallyl aldehyde <=> cis-3-Chloro-2-propene-1-ol. cis-3-Chloro-2-propene-1-ol + NAD+ <=> cis-3-Chloroallyl aldehyde + NADH + H+ (R05234, EC 1.1.1.1). Catalysed by S-(hydroxymethyl)glutathione dehydrogenase / alcohol dehydrogenase: ICN73_12305; alcohol dehydrogenase, propanol-preferring: adhP.
* Chloroacetic acid <=> Chloroacetaldehyde. Chloroacetaldehyde + NAD+ + H2O <=> Chloroacetic acid + NADH + H+ (R05286, EC 1.2.1.3). Catalysed by aldehyde dehydrogenase (NAD+): ICN73_17055, ICN73_22450.
* Chloroacetaldehyde <=> 2-Chloroethanol. 2-Chloroethanol + 2 Ferricytochrome c <=> Chloroacetaldehyde + 2 Ferrocytochrome c + 2 H+ (R05285, EC 1.1.2.8). Catalysed by alcohol dehydrogenase (cytochrome c): ICN73_21945, ICN73_21970.
* D-Galactarate <=> 5-Dehydro-4-deoxy-D-glucarate. D-Galactarate <=> 5-Dehydro-4-deoxy-D-glucarate + H2O (R05608, EC 4.2.1.42). Catalysed by galactarate dehydratase: garD (ICN73_22030).
* Cobalt-precorrin 3 <=> Cobalt-precorrin 4. Cobalt-precorrin 3 + S-Adenosyl-L-methionine <=> Cobalt-precorrin 4 + S-Adenosyl-L-homocysteine (R05809, EC 2.1.1.131). Catalysed by cobalt-precorrin 5A hydrolase / cobalt-factor III methyltransferase / precorrin-3B C17-methyltransferase: cobJ.
* L-Allothreonine <=> Glycine. L-Allothreonine <=> Glycine + Acetaldehyde (R06171, EC 4.1.2.48). Catalysed by threonine aldolase: ICN73_04915.
* 2-Fluorobenzoate <=> 2-Fluorocyclohexadiene-cis,cis-1,2-diol-1-carboxylate. 2-Fluorobenzoate + NADH + H+ + Oxygen <=> 2-Fluorocyclohexadiene-cis,cis-1,2-diol-1-carboxylate + NAD+ (R08100, EC 1.14.12.10). Catalysed by benzoate/toluate 1,2-dioxygenase subunit alpha: benA; benzoate/toluate 1,2-dioxygenase subunit beta: benB; benzoate/toluate 1,2-dioxygenase reductase component: ICN73_19820.
* 3-Fluorobenzoate <=> 5-Fluorocyclohexadiene-cis,cis-1,2-diol-1-carboxylate. 3-Fluorobenzoate + NADH + H+ + Oxygen <=> 5-Fluorocyclohexadiene-cis,cis-1,2-diol-1-carboxylate + NAD+ (R08109, EC 1.14.12.10). Catalysed by benzoate/toluate 1,2-dioxygenase subunit alpha: benA; benzoate/toluate 1,2-dioxygenase subunit beta: benB; benzoate/toluate 1,2-dioxygenase reductase component: ICN73_19820.
* 5-Fluorocyclohexadiene-cis,cis-1,2-diol-1-carboxylate <=> 4-Fluorocatechol. 5-Fluorocyclohexadiene-cis,cis-1,2-diol-1-carboxylate + NAD+ <=> 4-Fluorocatechol + NADH + CO2 + H+ (R08112, EC 1.3.1.25). Catalysed by dihydroxycyclohexadiene carboxylate dehydrogenase: ICN73_19815.
* 4-Fluorocatechol <=> 3-Fluoro-cis,cis-muconate. 4-Fluorocatechol + Oxygen <=> 3-Fluoro-cis,cis-muconate (R08115, EC 1.13.11.1). Catalysed by catechol 1,2-dioxygenase: catA.
* 3-Fluoro-cis,cis-muconate <=> 4-Fluoromuconolactone (R08116, EC 5.5.1.1). Catalysed by muconate cycloisomerase: ICN73_22400.
* 4-Fluorobenzoate <=> 4-Fluorocyclohexadiene-cis,cis-1,2-diol-1-carboxylate. 4-Fluorobenzoate + NADH + H+ + Oxygen <=> 4-Fluorocyclohexadiene-cis,cis-1,2-diol-1-carboxylate + NAD+ (R08110, EC 1.14.12.10). Catalysed by benzoate/toluate 1,2-dioxygenase subunit alpha: benA; benzoate/toluate 1,2-dioxygenase subunit beta: benB; benzoate/toluate 1,2-dioxygenase reductase component: ICN73_19820.
* 4-Fluorocyclohexadiene-cis,cis-1,2-diol-1-carboxylate <=> 4-Fluorocatechol. 4-Fluorocyclohexadiene-cis,cis-1,2-diol-1-carboxylate + NAD+ <=> 4-Fluorocatechol + NADH + CO2 + H+ (R08113, EC 1.3.1.25). Catalysed by dihydroxycyclohexadiene carboxylate dehydrogenase: ICN73_19815.
* Ethanol <=> Acetaldehyde. Ethanol + Ubiquinone <=> Acetaldehyde + Ubiquinol (R09479, EC 1.1.5.5). Catalysed by alcohol dehydrogenase (quinone), cytochrome c subunit: ICN73_19005, ICN73_22120.
* Linamarin <=> Acetone cyanohydrin. Linamarin + H2O <=> Acetone cyanohydrin + beta-D-Glucose (R10040, EC 3.2.1.21). Catalysed by beta-glucosidase: bglX.
* L-Allothreonine <=> L-2-Amino-3-oxobutanoic acid. L-Allothreonine + NADP+ <=> L-2-Amino-3-oxobutanoic acid + NADPH + H+ (R10851, EC 1.1.1.381). Catalysed by 3-hydroxy acid dehydrogenase / malonic semialdehyde reductase: ICN73_04040.
* (S)-2-Aminobutanoate <=> 2-Oxobutanoate. (S)-2-Aminobutanoate + 2-Oxoglutarate <=> 2-Oxobutanoate + L-Glutamate (R10991, EC 2.6.1.42). Catalysed by branched-chain amino acid aminotransferase: ICN73_18410.
* (S)-2-Aminobutanoate <=> gamma-L-Glutamyl-L-2-aminobutyrate. ATP + L-Glutamate + (S)-2-Aminobutanoate <=> ADP + Orthophosphate + gamma-L-Glutamyl-L-2-aminobutyrate (R10993, EC 6.3.2.2). Catalysed by glutamate---cysteine ligase: ICN73_05390.
* gamma-L-Glutamyl-L-2-aminobutyrate <=> Ophthalmate. ATP + gamma-L-Glutamyl-L-2-aminobutyrate + Glycine <=> ADP + Orthophosphate + Ophthalmate (R10994, EC 6.3.2.3). Catalysed by glutathione synthase: gshB.
* H. pylori KDO2-lipid IVA <=> Stearoyl-KDO2-lipid IVA. Octadecanoyl-[acyl-carrier protein] + H. pylori KDO2-lipid IVA <=> Stearoyl-KDO2-lipid IVA + Acyl-carrier protein (R12193, EC 2.3.1.-). Catalysed by Kdo2-lipid IVA lauroyltransferase/acyltransferase: ICN73_06320, ICN73_12905.
* Acyl-[acyl-carrier protein] <=> Acyl phosphate. Acyl-[acyl-carrier protein] + Orthophosphate <=> Acyl phosphate + Acyl-carrier protein (R12240, EC 2.3.1.274). Catalysed by phosphate acyltransferase: plsX (ICN73_13835).
* Daidzin <=> Daidzein. Daidzin + H2O <=> Daidzein + beta-D-Glucose (R13051, EC 3.2.1.21). Catalysed by beta-glucosidase: bglX.
* Acyl-[acyl-carrier protein] + Malonyl-[acyl-carrier protein] <=> 3-Oxoacyl-[acyl-carrier protein] + CO2 + Acyl-carrier protein (R02768, EC 2.3.1.179, 2.3.1.41). Catalysed by 3-oxoacyl-[acyl-carrier-protein] synthase I: fabB; 3-oxoacyl-[acyl-carrier-protein] synthase II: fabF, ICN73_21410.

[Other genes on the map]
* ccoN (ICN73_24645): cytochrome-c oxidase, cbb3-type subunit I [K00404; EC 7.1.1.9]
* ccoN (ICN73_24665): cytochrome-c oxidase, cbb3-type subunit I [K00404; EC 7.1.1.9]
* ccoO (ICN73_24650): cytochrome-c oxidase, cbb3-type subunit II [K00405]
* ccoO (ICN73_24670): cytochrome-c oxidase, cbb3-type subunit II [K00405]
* ccoP (ICN73_24660): cytochrome-c oxidase, cbb3-type subunit III [K00406]
* ccoP (ICN73_24680): cytochrome-c oxidase, cbb3-type subunit III [K00406]
* ICN73_24655: cbb3-type cytochrome c oxidase subunit 3 [K00407]
* ICN73_24675: CcoQ/FixQ family Cbb3-type cytochrome c oxidase assembly chaperone [K00407]
* petA (ICN73_11095): ubiquinol-cytochrome c reductase iron-sulfur subunit [K00411; EC 7.1.1.8]
* ICN73_11100: cytochrome bc complex cytochrome b subunit [K00412]
* ICN73_11105: cytochrome c1 [K00413]
* ICN73_05520: acyl-CoA desaturase [K00507; EC 1.14.19.1]
* atpB (ICN73_06460): F0F1 ATP synthase subunit A [K02108]
* ICN73_06470: F0F1 ATP synthase subunit B [K02109]
* atpE (ICN73_06465): F0F1 ATP synthase subunit C [K02110]
* atpA (ICN73_06480): F0F1 ATP synthase subunit alpha [K02111; EC 7.1.2.2, 7.2.2.1]
* atpD (ICN73_06490): F0F1 ATP synthase subunit beta [K02112; EC 7.1.2.2, 7.2.2.1]
* ICN73_06475: F0F1 ATP synthase subunit delta [K02113]
* ICN73_06495: F0F1 ATP synthase subunit epsilon [K02114]
* atpG (ICN73_06485): F0F1 ATP synthase subunit gamma [K02115]
* ICN73_06115: cytochrome c oxidase assembly protein [K02258]
* ctaD (ICN73_06120): cytochrome c oxidase subunit I [K02274; EC 7.1.1.9]
* coxB (ICN73_06125): cytochrome c oxidase subunit II [K02275; EC 7.1.1.9]
* ICN73_06110: cytochrome c oxidase subunit 3 [K02276; EC 7.1.1.9]
* cyoC (ICN73_02385): cytochrome o ubiquinol oxidase subunit III [K02299]
* cyoD (ICN73_02380): cytochrome o ubiquinol oxidase subunit IV [K02300]
* waaC (ICN73_04805): lipopolysaccharide heptosyltransferase I [K02841; EC 2.4.99.23]
* waaF (ICN73_04810): lipopolysaccharide heptosyltransferase II [K02843; EC 2.4.99.24]
* ICN73_04800: glycosyltransferase family 4 protein [K02844; EC 2.4.1.-]
* rfaP (ICN73_04795): lipopolysaccharide core heptose(I) kinase RfaP [K02848; EC 2.7.1.235]
* ICN73_11165: penicillin-binding protein 2 [K03587; EC 3.4.16.4]
* mtgA (ICN73_08125): monofunctional biosynthetic peptidoglycan transglycosylase [K03814; EC 2.4.99.28]
* ICN73_22530: aromatic ring-hydroxylating dioxygenase subunit alpha [K03862; EC 1.14.13.82]
* ICN73_22535: oxidoreductase [K03863]
* ICN73_03285: NAD(P)/FAD-dependent oxidoreductase [K03885; EC 1.6.5.9]
* ICN73_21155: NAD(P)/FAD-dependent oxidoreductase [K03885; EC 1.6.5.9]
* ICN73_22210: FAD-dependent oxidoreductase [K03885; EC 1.6.5.9]
* mrcB (ICN73_10375): penicillin-binding protein 1B [K05365; EC 2.4.99.28, 3.4.16.4]
* ICN73_08240: penicillin-binding protein 1A [K05366; EC 2.4.99.28, 3.4.16.4]
* pbpC (ICN73_03600): peptidoglycan glycosyltransferase PbpC [K05367; EC 2.4.99.28]
* mrdA (ICN73_09680): penicillin-binding protein 2 [K05515; EC 3.4.16.4]
* mrdA (ICN73_22555): penicillin-binding protein 2 [K05515; EC 3.4.16.4]
* ICN73_09700: D-alanyl-D-alanine carboxypeptidase [K07258; EC 3.4.16.4]
* dacB (ICN73_14685): D-alanyl-D-alanine carboxypeptidase/D-alanyl-D-alanine-endopeptidase [K07259; EC 3.4.16.4, 3.4.21.-]
* ICN73_22765: lysine N(6)-hydroxylase/L-ornithine N(5)-oxygenase family protein [K10531; EC 1.14.13.195, 1.14.13.196]
* ICN73_01330: AGE family epimerase/isomerase [K18479; EC 5.3.1.31]
* ICN73_08000: haloacid dehalogenase-like hydrolase [K21830; EC 3.1.3.75]

[Modules complete in this genome]
* Valine/isoleucine biosynthesis, pyruvate => valine / 2-oxobutanoate => isoleucine (M00019)
* Serine biosynthesis, glycerate-3P => serine (M00020)
* Cysteine biosynthesis, serine => cysteine (M00021)
* Shikimate pathway, phosphoenolpyruvate + erythrose-4P => chorismate (M00022)
* Tryptophan biosynthesis, chorismate => tryptophan (M00023)
* Phenylalanine biosynthesis, chorismate => phenylpyruvate => phenylalanine (M00024)
* Riboflavin biosynthesis, plants and bacteria, GTP => riboflavin/FMN/FAD (M00125)
* Histidine biosynthesis, PRPP => histidine (M00026)
* Ornithine biosynthesis, glutamate => ornithine (M00028)
* Pyrimidine degradation, uracil => beta-alanine, thymine => 3-aminoisobutanoate (M00046)
* De novo purine biosynthesis, PRPP + glutamine => IMP (M00048)
* Adenine ribonucleotide biosynthesis, IMP => ADP,ATP (M00049)
* Guanine ribonucleotide biosynthesis, IMP => GDP,GTP (M00050)
* Pyrimidine ribonucleotide biosynthesis, UMP => UDP/UTP,CDP/CTP (M00052)
* Cytochrome c oxidase, cbb3-type (M00156)
* Deoxyribonucleotide biosynthesis, ADP/GDP/CDP/UDP => dATP/dGTP/dCTP/dUTP (M00053)
* Leucine degradation, leucine => acetoacetate + acetyl-CoA (M00036)
* Tyrosine biosynthesis, chorismate => arogenate => tyrosine (M00040)
* beta-Oxidation, acyl-CoA synthesis (M00086)
* CMP-KDO biosynthesis, ribulose-5P => CMP-KDO (M00063)
* Tyrosine degradation, tyrosine => homogentisate (M00044)
* Histidine degradation, histidine => N-formiminoglutamate => glutamate (M00045)
* NADH:quinone oxidoreductase, prokaryotes (M00144)
* Succinate dehydrogenase, prokaryotes (M00149)
* Citrate cycle, first carbon oxidation, oxaloacetate => 2-oxoglutarate (M00010)
* Citrate cycle, second carbon oxidation, 2-oxoglutarate => oxaloacetate (M00011)
* Glyoxylate cycle (M00012)
* Glycolysis, core module involving three-carbon compounds (M00002)
* Gluconeogenesis, oxaloacetate => fructose-6P (M00003)
* Pentose phosphate pathway (Pentose phosphate cycle) (M00004)
* PRPP biosynthesis, ribose-5P => PRPP (M00005)
* Pentose phosphate pathway, oxidative phase, glucose-6P => ribulose-5P (M00006)
* NAD biosynthesis, aspartate => quinolinate => NAD (M00115)
* Ubiquinone biosynthesis, prokaryotes, chorismate (+ polyprenyl-PP) => ubiquinol (M00117)
* Glutathione biosynthesis, glutamate => glutathione (M00118)
* Pentose phosphate pathway, non-oxidative phase, fructose-6P => ribose-5P (M00007)
* Entner-Doudoroff pathway, glucose-6P => glyceraldehyde-3P + pyruvate (M00008)
* Citrate cycle (TCA cycle, Krebs cycle) (M00009)
* Proline biosynthesis, glutamate => proline (M00015)
* Lysine biosynthesis, succinyl-DAP pathway, aspartate => lysine (M00016)
* Methionine biosynthesis, aspartate => homoserine => methionine (M00017)
* Threonine biosynthesis, aspartate => homoserine => threonine (M00018)
* Coenzyme A biosynthesis, pantothenate => CoA (M00120)
* Cobalamin biosynthesis, cobyrinate a,c-diamide => cobalamin (M00122)
* Biotin biosynthesis, pimeloyl-ACP/CoA => biotin (M00123)
* Pyridoxal phosphate biosynthesis, erythrose-4P => pyridoxal-P (M00124)
* Assimilatory sulfate reduction, sulfate => H2S (M00176)
* Cytochrome bc1 complex respiratory unit (M00151)
* Cytochrome c oxidase, prokaryotes (M00155)
* UDP-Glc biosynthesis, Glc => UDP-Glc (M00549)
* Betaine biosynthesis, choline => betaine (M00555)
* Glycine cleavage system (M00621)
* Cytochrome o ubiquinol oxidase (M00417)
* Benzoate degradation, benzoate => catechol / methylbenzoate => methylcatechol (M00551)
* Nicotinate degradation, nicotinate => fumarate (M00622)
* Catechol ortho-cleavage, catechol => 3-oxoadipate (M00568)
* Isoleucine biosynthesis, threonine => 2-oxobutanoate => isoleucine (M00570)
* F-type ATPase, prokaryotes and chloroplasts (M00157)
* Leucine biosynthesis, 2-oxoisovalerate => 2-oxoisocaproate (M00432)
* Fatty acid biosynthesis, initiation (M00082)
* Fatty acid biosynthesis, elongation (M00083)
* CAM (Crassulacean acid metabolism), dark (M00168)
* Pyruvate oxidation, pyruvate => acetyl-CoA (M00307)
* beta-Oxidation (M00087)
* Arginine biosynthesis, ornithine => arginine (M00844)
* dTDP-L-Rha biosynthesis, Glc-1P => dTDP-L-Rha (M00793)
* Arginine succinyltransferase pathway, arginine => glutamate (M00879)
* Lipoic acid biosynthesis, plants and bacteria, octanoyl-ACP => dihydrolipoyl-E2/H (M00881)
* Molybdenum cofactor biosynthesis, GTP => molybdenum cofactor (M00880)
* Pyrimidine deoxyribonucleotide biosynthesis, UDP => dTTP (M00938)
* Betaine degradation, bacteria, betaine => pyruvate (M00975)
* Hydroxyproline degradation, trans-4-hydroxy-L-proline => 2-oxoglutarate (M00948)
* Proline degradation, proline => glutamate (M00970)
* Lysine degradation, bacteria, L-lysine => glutarate => succinate/acetyl-CoA (M00957)
* Guanine ribonucleotide degradation, GMP => Urate (M00959)
* Lysine degradation, bacteria, L-lysine => D-lysine => succinate (M00960)
* UDP-GlcNAc biosynthesis, prokaryotes, Fru-6P => UDP-GlcNAc (M00909)
* Adenine ribonucleotide degradation, AMP => Urate (M00958)
* UDP-MurNAc biosynthesis, Fru-6P => UDP-MurNAc (M00995)
* PreQ1 biosynthesis, GTP => 7-Aminomethyl-7-deazaguanine (M00988)
* UDP-QuiNAc biosynthesis, UDP-GlcNAc => UDP-QuiNAc (M01009)
* UDP-MurNAc biosynthesis, anhMurNAc => UDP-MurNAc (M00996)
* Methylcitrate cycle (M00982)
* GDP-Man biosynthesis, Fru-6P => GDP-Man (M01000)
* GDP-6-deoxy-Tal biosynthesis, GDP-Man => GDP-6-deoxy-Tal (M01019)
